Pentose and glucuronate interconversions in Streptococcus pneumoniae GA19077
Subsystem of AGORA2 Streptococcus pneumoniae GA19077, a genome-scale metabolic model of Streptococcus pneumoniae GA19077, version 2.01. It holds 7 reactions and 4 genes.

- L-arabinitol + NADP+ <=> L-arabinose + H+ + NADPH in the cytosol. L-arabinitol:NADP oxidoreductase (EC 1.1.1.21), encoded by SPAR56_RS10785.
- L-arabinose <=> L-Ribulose in the cytosol. L-arabinose isomerase (EC 5.3.1.4), no gene assigned.
- 2-Dehydro-3-deoxy-D-gluconate + ATP => 2-Dehydro-3-deoxy-D-gluconate 6-phosphate + ADP + H+ in the cytosol. 2-dehydro-3-deoxygluconokinase (EC 2.7.1.178, 2.7.1.45), encoded by SPAR56_RS05785.
- phosphate + GDP-L-galactose => D-galactopyranose 1-phosphate + GDP + H+ in the cytosol. GDP-L-galactose phosphorylase irreversible, no gene assigned.
- L-Ribulose 5-phosphate <=> L-Xylulose 5-phosphate in the cytosol. L-ribulose-5-phosphate 3-epimerase (EC 5.1.3.22, 5.-.-.-), encoded by 760797.3.2151_38.peg.
- L-Ribulose 5-phosphate <=> D-xylulose 5-phosphate(2-) in the cytosol. L-ribulose-phosphate 4-epimerase (EC 5.1.3.4), encoded by SPAR56_RS14035.
- aldehydo-D-xylose <=> D-xylulose in the cytosol. xylose isomerase (EC 5.3.1.5), no gene assigned.

Genes: SPAR56_RS10785, SPAR56_RS05785, 760797.3.2151_38.peg, SPAR56_RS14035